Androgen and estrogen synthesis and metabolism in Mus musculus
Subsystem of ftinit_iMiceBrain_prerefined (BaloniLab/iMiceBrain), a genome-scale metabolic model of Mus musculus. It holds 24 reactions and 55 genes.

1. Quinine 3-Monooxygenase, EC 1.14.14.1
   Oxygen + H+ + NADPH + Estrone -> H2O + NADP+ + 2-Hydroxyestrone  (cytoplasm)

2. Catechol O-Methyltransferase, EC 2.1.1.6
   S-Adenosyl-L-Methionine + 2-Hydroxyestrone <-> H+ + S-Adenosyl-L-Homocysteine + 2-Methoxyestrone  (cytoplasm)

3. Catechol O-Methyltransferase, EC 2.1.1.6
   S-Adenosyl-L-Methionine + 2-Hydroxyestradiol <-> H+ + S-Adenosyl-L-Homocysteine + 2-Methoxyestradiol-17Beta  (cytoplasm)

4. Unspecific Monooxygenase, EC 1.14.13.-, 1.14.14.1
   H+ + NADPH + Oxygen + Estrone -> NADP+ + H2O + 16Alpha-Hydroxyestrone  (endoplasmic_reticulum)
   Genes: Cyp1a1 or Cyp1a2 or Cyp2e1 or Cyp3a25 or Cyp3a13 or Cyp3a16 or Cyp3a44 or Cyp3a11 or Cyp3a59 or Cyp3a57 or Cyp3a41b or Cyp2c38 or Cyp2c29 or Cyp2c39 or Cyp2d22 or Cyp2a4 or Cyp2a5 or Cyp19a1 or Cyp2c66 or Cyp2c65 or Cyp4b1 or Cyp2b10 or Cyp3a41a or Cyp2f2 or Cyp2c55 or Cyp2j6 or Cyp4f15 or Cyp1b1 or Cyp4x1 or Cyp2s1 or Cyp4f40 or Cyp4f14

5. Unspecific Monooxygenase, EC 1.14.14.1
   Oxygen + H+ + NADPH + Estradiol -> H2O + NADP+ + 2-Hydroxyestradiol  (cytoplasm)

6. 3Alpha-Hydroxysteroid 3-Dehydrogenase (Si-Specific)
   NADP+ + 5Alpha-Androstane-3Alpha,17Beta-Diol <-> H+ + NADPH + 17Beta-Hydroxy-5Alpha-Androstan-3-One  (cytoplasm)

7. Steryl-Sulfatase
   H+ + 17Beta-Hydroxy-5Alpha-Androstan-3-One + Sulfate <-> H2O + 5Alpha-Dihydrotestosterone Sulfate  (cytoplasm)
   Genes: Sts

8. Steroid 17Alpha-Monooxygenase
   Oxygen + H+ + NADPH + Pregnenolone -> H2O + NADP+ + 17Alpha-Hydroxypregnenolone  (cytoplasm)
   Genes: Cyp17a1

9. 17Alpha-Hydroxypregnenolone Acetaldehyde-Lyase
   Oxygen + 2 H+ + 2 NADPH + 17Alpha-Hydroxypregnenolone -> 2 H2O + 2 NADP+ + Acetaldehyde + 3Beta-Hydroxyandrost-5-En-17-One  (cytoplasm)
   Genes: Cyp17a1

10. 3Beta-Hydroxy-Delta5-Steroid Dehydrogenase
   NAD+ + 3Beta-Hydroxyandrost-5-En-17-One -> H+ + NADH + Androst-5-Ene-3,17-Dione  (cytoplasm)
   Genes: Hsd3b6 or Hsd3b1 or Hsd3b5 or Hsd3b3 or Hsd3b2 or Hsd3b4 or Hsd3b8

11. Steroid Delta-Isomerase
   H+ + NAD+ + Androst-5-Ene-3,17-Dione -> NADH + Androst-4-Ene-3,17-Dione  (cytoplasm)
   Genes: Hsd3b6 or Hsd3b1 or Hsd3b5 or Hsd3b3 or Hsd3b2 or Hsd3b4 or Hsd3b8

12. Delta4-3-Oxosteroid 5Beta-Reductase
   H+ + NADPH + Androst-4-Ene-3,17-Dione <-> NADP+ + 5Alpha-Androstane-3,17-Dione  (cytoplasm)
   Genes: Akr1d1

13. 3 (Or 17)Alpha-Hydroxysteroid Dehydrogenase
   H+ + NADH + 5Alpha-Androstane-3,17-Dione -> NAD+ + Androsterone  (cytoplasm)
   Genes: Akr1c21 or Akr1c18 or Akr1c6

14. Steryl-Sulfatase
   H+ + Androsterone + Sulfate <-> H2O + Androsterone Sulfate  (cytoplasm)
   Genes: Sts

15. 3 (Or 17)Alpha-Hydroxysteroid Dehydrogenase
   H+ + NADPH + 5Alpha-Androstane-3,17-Dione -> NADP+ + Androsterone  (cytoplasm)
   Genes: Akr1c21 or Akr1c18 or Akr1c6

16. Alcohol Sulfotransferase
   3'-Phosphoadenylyl Sulfate + 17Alpha-Hydroxypregnenolone -> H+ + Adenosine 3,5-Bismonophosphate + 17Alpha-Hydroxypregnenolone Sulfate  (cytoplasm)
   Genes: Sult2b1

17. 3Beta-Hydroxy-Delta5-Steroid Dehydrogenase
   NAD+ + 17Alpha-Hydroxypregnenolone -> H+ + NADH + Pregn-5-Ene-3,20-Dione-17-Ol  (cytoplasm)
   Genes: Hsd3b6 or Hsd3b1 or Hsd3b5 or Hsd3b3 or Hsd3b2 or Hsd3b4 or Hsd3b8

18. Steroid Delta-Isomerase
   Pregn-5-Ene-3,20-Dione-17-Ol -> 17Alpha-Hydroxyprogesterone  (cytoplasm)
   Genes: Hsd3b6 or Hsd3b1 or Hsd3b5 or Hsd3b3 or Hsd3b2 or Hsd3b4 or Hsd3b8

19. 3Beta-Hydroxy-Delta5-Steroid Dehydrogenase
   NAD+ + 3Beta-Hydroxyandrost-5-En-17-One -> H+ + NADH + Androst-5-Ene-3,17-Dione  (endoplasmic_reticulum)
   Genes: Hsd3b6 or Hsd3b1 or Hsd3b5 or Hsd3b3 or Hsd3b2 or Hsd3b4 or Hsd3b8

20. Steroid Delta-Isomerase
   H+ + NAD+ + Androst-5-Ene-3,17-Dione -> NADH + Androst-4-Ene-3,17-Dione  (endoplasmic_reticulum)
   Genes: Hsd3b6 or Hsd3b1 or Hsd3b5 or Hsd3b3 or Hsd3b2 or Hsd3b4 or Hsd3b8

21. 3-Oxo-5Alpha-Steroid 4-Dehydrogenase (NADP+)
   H+ + NADPH + Testosterone -> NADP+ + 17Beta-Hydroxy-5Alpha-Androstan-3-One  (cytoplasm)
   Genes: Srd5a2 or Srd5a3 or Srd5a1

22. Unspecific Monooxygenase
   Oxygen + 2 H+ + Testosterone -> H2O + W Hydroxy Testosterone  (cytoplasm)
   Genes: Cyp2d22 or Cyp3a41b or Cyp3a11 or Cyp3a41a or Cyp3a44 or Cyp3a16 or Cyp2c55 or Cyp2e1 or Cyp2j6 or Cyp19a1 or Cyp1b1 or Cyp2c66 or Cyp2c65 or Cyp2c38 or Cyp2c29 or Cyp2c39 or Cyp1a1 or Cyp1a2 or Cyp4b1 or Cyp2u1 or Cyp3a25 or Cyp3a13 or Cyp3a59 or Cyp3a57 or Cyp2s1 or Cyp4f40 or Cyp4f14 or Cyp4x1 or Cyp4f15 or Cyp2b10 or Cyp2f2 or Cyp2a4 or Cyp2a5

23. Peroxidase
   2 H2O + 17Beta-Estradiol-3,4-Semiquinone <-> Hydrogen Peroxide + 4-Hydroxyestradiol  (cytoplasm)
   Genes: Mpo or Tpo or Prdx6 or Lpo or Epx

24. Peroxidase
   2 H2O + 17Beta-Estradiol-3,4-Semiquinone <-> Hydrogen Peroxide + 4-Hydroxyestradiol  (lysosome)
   Genes: Mpo or Tpo or Prdx6 or Lpo or Epx